A KEGG organism pathway
Organism: Mycobacterium tuberculosis KZN 4207 (Prokaryotes > Bacteria > Actinomycetota > Mycobacterium) (part 2 of 8)
Projected from a reference pathway through KEGG orthologs, so not all of it need apply to this organism.

[Reaction sequence 5]
5) 2-(Formamido)-N1-(5'-phosphoribosyl)acetamidine <=> Aminoimidazole ribotide. ATP + 2-(Formamido)-N1-(5'-phosphoribosyl)acetamidine <=> ADP + Orthophosphate + Aminoimidazole ribotide (R04208, EC 6.3.3.1). Catalysed by phosphoribosylformylglycinamidine cyclo-ligase: TBSG_00829.
6) Aminoimidazole ribotide <=> 5-Carboxyamino-1-(5-phospho-D-ribosyl)imidazole. ATP + Aminoimidazole ribotide + HCO3- <=> ADP + Orthophosphate + 5-Carboxyamino-1-(5-phospho-D-ribosyl)imidazole (R07404, EC 6.3.4.18). Catalysed by 5-(carboxyamino)imidazole ribonucleotide synthase: TBSG_03347.
7) 5-Carboxyamino-1-(5-phospho-D-ribosyl)imidazole <=> 1-(5-Phospho-D-ribosyl)-5-amino-4-imidazolecarboxylate (R07405, EC 5.4.99.18). Catalysed by 5-(carboxyamino)imidazole ribonucleotide mutase: TBSG_03346.
8) 1-(5-Phospho-D-ribosyl)-5-amino-4-imidazolecarboxylate <=> 1-(5'-Phosphoribosyl)-5-amino-4-(N-succinocarboxamide)-imidazole. ATP + 1-(5-Phospho-D-ribosyl)-5-amino-4-imidazolecarboxylate + L-Aspartate <=> ADP + Orthophosphate + 1-(5'-Phosphoribosyl)-5-amino-4-(N-succinocarboxamide)-imidazole (R04591, EC 6.3.2.6). Catalysed by phosphoribosylaminoimidazole-succinocarboxamide synthase: TBSG_00800.
9) 1-(5'-Phosphoribosyl)-5-amino-4-(N-succinocarboxamide)-imidazole <=> 1-(5'-Phosphoribosyl)-5-amino-4-imidazolecarboxamide. 1-(5'-Phosphoribosyl)-5-amino-4-(N-succinocarboxamide)-imidazole <=> Fumarate + 1-(5'-Phosphoribosyl)-5-amino-4-imidazolecarboxamide (R04559, EC 4.3.2.2). Catalysed by adenylosuccinate lyase: TBSG_00797.
10) 1-(5'-Phosphoribosyl)-5-amino-4-imidazolecarboxamide <=> 1-(5'-Phosphoribosyl)-5-formamido-4-imidazolecarboxamide. 10-Formyltetrahydrofolate + 1-(5'-Phosphoribosyl)-5-amino-4-imidazolecarboxamide <=> Tetrahydrofolate + 1-(5'-Phosphoribosyl)-5-formamido-4-imidazolecarboxamide (R04560, EC 2.1.2.3). Catalysed by phosphoribosylaminoimidazolecarboxamide formyltransferase / IMP cyclohydrolase: TBSG_03052.
11) 1-(5'-Phosphoribosyl)-5-formamido-4-imidazolecarboxamide <=> IMP. IMP + H2O <=> 1-(5'-Phosphoribosyl)-5-formamido-4-imidazolecarboxamide (R01127, EC 3.5.4.10). Catalysed by phosphoribosylaminoimidazolecarboxamide formyltransferase / IMP cyclohydrolase: TBSG_03052.

[Reaction sequence 6]
1) beta-D-Glucose 6-phosphate <=> D-Glucono-1,5-lactone 6-phosphate. beta-D-Glucose 6-phosphate + NADP+ <=> D-Glucono-1,5-lactone 6-phosphate + NADPH + H+ (R02736, EC 1.1.1.363, 1.1.1.49). Catalysed by glucose-6-phosphate 1-dehydrogenase: TBSG_02546, TBSG_02877. Alternatively: beta-D-Glucose 6-phosphate + NAD+ <=> D-Glucono-1,5-lactone 6-phosphate + NADH + H+ (R10907, EC 1.1.1.363). Catalysed by glucose-6-phosphate 1-dehydrogenase: TBSG_02546, TBSG_02877.
2) D-Glucono-1,5-lactone 6-phosphate <=> 6-Phospho-D-gluconate. D-Glucono-1,5-lactone 6-phosphate + H2O <=> 6-Phospho-D-gluconate (R02035, EC 3.1.1.31). Catalysed by 6-phosphogluconolactonase: TBSG_02548.
3) 6-Phospho-D-gluconate <=> D-Ribulose 5-phosphate. 6-Phospho-D-gluconate + NADP+ <=> D-Ribulose 5-phosphate + CO2 + NADPH + H+ (R01528, EC 1.1.1.44). Catalysed by 6-phosphogluconate dehydrogenase: TBSG_02161, TBSG_02876. Alternatively: 6-Phospho-D-gluconate + NAD+ <=> D-Ribulose 5-phosphate + CO2 + NADH + H+ (R10221, EC 1.1.1.343). Catalysed by 6-phosphogluconate dehydrogenase: TBSG_02161, TBSG_02876.
4) D-Ribulose 5-phosphate <=> D-Xylulose 5-phosphate (R01529, EC 5.1.3.1). Catalysed by ribulose-phosphate 3-epimerase: TBSG_02584.
5) From the product of step 3: D-Ribulose 5-phosphate <=> D-Ribose 5-phosphate. D-Ribose 5-phosphate <=> D-Ribulose 5-phosphate (R01056, EC 5.3.1.6). Catalysed by ribose 5-phosphate isomerase B: TBSG_01518.
6) D-Ribose 5-phosphate + D-Xylulose 5-phosphate <=> Sedoheptulose 7-phosphate + D-Glyceraldehyde 3-phosphate. Sedoheptulose 7-phosphate + D-Glyceraldehyde 3-phosphate <=> D-Ribose 5-phosphate + D-Xylulose 5-phosphate (R01641, EC 2.2.1.1). Catalysed by transketolase: TBSG_02544.
7) Sedoheptulose 7-phosphate + D-Glyceraldehyde 3-phosphate <=> D-Erythrose 4-phosphate + D-Fructose 6-phosphate (R08575, EC 2.2.1.2). Catalysed by transaldolase: TBSG_02545.
8) D-Erythrose 4-phosphate + D-Xylulose 5-phosphate <=> D-Fructose 6-phosphate + D-Glyceraldehyde 3-phosphate. D-Fructose 6-phosphate + D-Glyceraldehyde 3-phosphate <=> D-Erythrose 4-phosphate + D-Xylulose 5-phosphate (R01067, EC 2.2.1.1). Catalysed by transketolase: TBSG_02544.
9) D-Fructose 6-phosphate <=> alpha-D-Glucose 6-phosphate. alpha-D-Glucose 6-phosphate <=> D-Fructose 6-phosphate (R13199, EC 5.3.1.9). Catalysed by glucose-6-phosphate isomerase: TBSG_03064.
10) alpha-D-Glucose 6-phosphate <=> beta-D-Glucose 6-phosphate (R02739, EC 5.3.1.9). Catalysed by glucose-6-phosphate isomerase: TBSG_03064.

[Reaction sequence 7]
1) Pyruvate <=> (S)-2-Acetolactate. (S)-2-Acetolactate + CO2 <=> 2 Pyruvate (R00226, EC 2.2.1.6). Catalysed by acetolactate synthase I/II/III large subunit: TBSG_00973, TBSG_03540, TBSG_03576; acetolactate synthase I/III small subunit: TBSG_00974.
2) (S)-2-Acetolactate <=> 3-Hydroxy-3-methyl-2-oxobutanoic acid (R05071, EC 1.1.1.86). Catalysed by ketol-acid reductoisomerase: TBSG_00975.
3) 3-Hydroxy-3-methyl-2-oxobutanoic acid => (R)-2,3-Dihydroxy-3-methylbutanoate. (R)-2,3-Dihydroxy-3-methylbutanoate + NADP+ <=> 3-Hydroxy-3-methyl-2-oxobutanoic acid + NADPH + H+ (R04440, EC 1.1.1.86). Catalysed by ketol-acid reductoisomerase: TBSG_00975.
Alternative to steps 2-3: (S)-2-Acetolactate => (R)-2,3-Dihydroxy-3-methylbutanoate. (R)-2,3-Dihydroxy-3-methylbutanoate + NADP+ <=> (S)-2-Acetolactate + NADPH + H+ (R04439, EC 1.1.1.86). Catalysed by ketol-acid reductoisomerase: TBSG_00975.
4) (R)-2,3-Dihydroxy-3-methylbutanoate <=> 3-Methyl-2-oxobutanoic acid. (R)-2,3-Dihydroxy-3-methylbutanoate <=> 3-Methyl-2-oxobutanoic acid + H2O (R04441, EC 4.2.1.9). Catalysed by dihydroxy-acid dehydratase: TBSG_00192.
5) 3-Methyl-2-oxobutanoic acid <=> L-Valine. L-Valine + 2-Oxoglutarate <=> 3-Methyl-2-oxobutanoic acid + L-Glutamate (R01214, EC 2.6.1.42). Catalysed by branched-chain amino acid aminotransferase: TBSG_01782.
6) New starting compound: 2-Oxobutanoate <=> (S)-2-Aceto-2-hydroxybutanoate. Pyruvate + 2-Oxobutanoate <=> (S)-2-Aceto-2-hydroxybutanoate + CO2 (R08648, EC 2.2.1.6). Catalysed by acetolactate synthase I/II/III large subunit: TBSG_00973, TBSG_03540, TBSG_03576; acetolactate synthase I/III small subunit: TBSG_00974.
7) (S)-2-Aceto-2-hydroxybutanoate <=> (R)-3-Hydroxy-3-methyl-2-oxopentanoate (R05069, EC 1.1.1.86). Catalysed by ketol-acid reductoisomerase: TBSG_00975.
8) (R)-3-Hydroxy-3-methyl-2-oxopentanoate => (R)-2,3-Dihydroxy-3-methylpentanoate. (R)-2,3-Dihydroxy-3-methylpentanoate + NADP+ <=> (R)-3-Hydroxy-3-methyl-2-oxopentanoate + NADPH + H+ (R05068, EC 1.1.1.86). Catalysed by ketol-acid reductoisomerase: TBSG_00975.
9) (R)-2,3-Dihydroxy-3-methylpentanoate <=> (S)-3-Methyl-2-oxopentanoic acid. (R)-2,3-Dihydroxy-3-methylpentanoate <=> (S)-3-Methyl-2-oxopentanoic acid + H2O (R05070, EC 4.2.1.9). Catalysed by dihydroxy-acid dehydratase: TBSG_00192.
10) (S)-3-Methyl-2-oxopentanoic acid <=> L-Isoleucine. L-Isoleucine + 2-Oxoglutarate <=> (S)-3-Methyl-2-oxopentanoic acid + L-Glutamate (R02199, EC 2.6.1.42). Catalysed by branched-chain amino acid aminotransferase: TBSG_01782.

[Reaction sequence 8]
1) alpha-D-Glucose <=> alpha-D-Glucose 6-phosphate. ATP + alpha-D-Glucose <=> ADP + alpha-D-Glucose 6-phosphate (R01786, EC 2.7.1.2). Catalysed by glucokinase: TBSG_00665. Alternatively: Polyphosphate + alpha-D-Glucose <=> Polyphosphate + alpha-D-Glucose 6-phosphate (R02189, EC 2.7.1.63). Catalysed by polyphosphate glucokinase: TBSG_01282.
2) alpha-D-Glucose 6-phosphate <=> D-Fructose 6-phosphate. Reaction R13199 (TBSG_03064), as in step 9 of reaction sequence 6.
3) D-Fructose 6-phosphate <=> D-Fructose 1,6-bisphosphate. ATP + D-Fructose 6-phosphate <=> ADP + D-Fructose 1,6-bisphosphate (R00756, EC 2.7.1.11). Catalysed by 6-phosphofructokinase 2: TBSG_01965; ATP-dependent phosphofructokinase / diphosphate-dependent phosphofructokinase: TBSG_00966.
4) D-Fructose 1,6-bisphosphate <=> Glycerone phosphate + D-Glyceraldehyde 3-phosphate (R01068, EC 4.1.2.13). Catalysed by fructose-bisphosphate aldolase, class II: TBSG_00370.
5) Glycerone phosphate <=> D-Glyceraldehyde 3-phosphate. D-Glyceraldehyde 3-phosphate <=> Glycerone phosphate (R01015, EC 5.3.1.1). Catalysed by triosephosphate isomerase (TIM): TBSG_02555.
6) D-Glyceraldehyde 3-phosphate <=> 3-Phospho-D-glyceroyl phosphate. D-Glyceraldehyde 3-phosphate + Orthophosphate + NAD+ <=> 3-Phospho-D-glyceroyl phosphate + NADH + H+ (R01061, EC 1.2.1.12). Catalysed by glyceraldehyde 3-phosphate dehydrogenase (phosphorylating): TBSG_02557.
7) 3-Phospho-D-glyceroyl phosphate <=> 3-Phospho-D-glycerate. ATP + 3-Phospho-D-glycerate <=> ADP + 3-Phospho-D-glyceroyl phosphate (R01512, EC 2.7.2.3). Catalysed by phosphoglycerate kinase: TBSG_02556.
8) 3-Phospho-D-glycerate <=> 2-Phospho-D-glycerate. 2-Phospho-D-glycerate <=> 3-Phospho-D-glycerate (R01518, EC 5.4.2.11). Catalysed by 2,3-bisphosphoglycerate-dependent phosphoglycerate mutase: TBSG_00497.
9) 2-Phospho-D-glycerate <=> Phosphoenolpyruvate. 2-Phospho-D-glycerate <=> Phosphoenolpyruvate + H2O (R00658, EC 4.2.1.11). Catalysed by enolase 1/2/3: TBSG_02984.
10) Phosphoenolpyruvate <=> Pyruvate. ATP + Pyruvate <=> ADP + Phosphoenolpyruvate (R00200, EC 2.7.1.40). Catalysed by pyruvate kinase: TBSG_02389.

[Reaction sequence 9]
1) 5-Phospho-alpha-D-ribose 1-diphosphate <=> 1-(5-Phospho-D-ribosyl)-ATP. 1-(5-Phospho-D-ribosyl)-ATP + Diphosphate <=> ATP + 5-Phospho-alpha-D-ribose 1-diphosphate (R01071, EC 2.4.2.17). Catalysed by ATP phosphoribosyltransferase: TBSG_01872.
2) 1-(5-Phospho-D-ribosyl)-ATP <=> Phosphoribosyl-AMP. 1-(5-Phospho-D-ribosyl)-ATP + H2O <=> Phosphoribosyl-AMP + Diphosphate (R04035, EC 3.6.1.31). Catalysed by phosphoribosyl-ATP pyrophosphohydrolase: TBSG_01871.
3) Phosphoribosyl-AMP <=> 5-(5-Phospho-D-ribosylaminoformimino)-1-(5-phosphoribosyl)-imidazole-4-carboxamide. Phosphoribosyl-AMP + H2O <=> 5-(5-Phospho-D-ribosylaminoformimino)-1-(5-phosphoribosyl)-imidazole-4-carboxamide (R04037, EC 3.5.4.19). Catalysed by phosphoribosyl-AMP cyclohydrolase: TBSG_02400.
4) 5-(5-Phospho-D-ribosylaminoformimino)-1-(5-phosphoribosyl)-imidazole-4-carboxamide <=> N-(5'-Phospho-D-1'-ribulosylformimino)-5-amino-1-(5''-phospho-D-ribosyl)-4-imidazolecarboxamide (R04640, EC 5.3.1.16). Catalysed by phosphoribosyl isomerase A: TBSG_02403.
5) N-(5'-Phospho-D-1'-ribulosylformimino)-5-amino-1-(5''-phospho-D-ribosyl)-4-imidazolecarboxamide <=> D-erythro-1-(Imidazol-4-yl)glycerol 3-phosphate. N-(5'-Phospho-D-1'-ribulosylformimino)-5-amino-1-(5''-phospho-D-ribosyl)-4-imidazolecarboxamide + L-Glutamine <=> D-erythro-1-(Imidazol-4-yl)glycerol 3-phosphate + 1-(5'-Phosphoribosyl)-5-amino-4-imidazolecarboxamide + L-Glutamate (R04558, EC 4.3.2.10). Catalysed by imidazole glycerol-phosphate synthase subunit HisF: TBSG_02401; imidazole glycerol-phosphate synthase subunit HisH: TBSG_02404.
6) D-erythro-1-(Imidazol-4-yl)glycerol 3-phosphate <=> 3-(Imidazol-4-yl)-2-oxopropyl phosphate. D-erythro-1-(Imidazol-4-yl)glycerol 3-phosphate <=> 3-(Imidazol-4-yl)-2-oxopropyl phosphate + H2O (R03457, EC 4.2.1.19). Catalysed by imidazoleglycerol-phosphate dehydratase: TBSG_02405.
7) 3-(Imidazol-4-yl)-2-oxopropyl phosphate <=> L-Histidinol phosphate. L-Histidinol phosphate + 2-Oxoglutarate <=> 3-(Imidazol-4-yl)-2-oxopropyl phosphate + L-Glutamate (R03243, EC 2.6.1.9). Catalysed by histidinol-phosphate aminotransferase: TBSG_01760, TBSG_02406, TBSG_03842.
8) L-Histidinol phosphate <=> L-Histidinol. L-Histidinol phosphate + H2O <=> L-Histidinol + Orthophosphate (R03013, EC 3.1.3.15). Catalysed by histidinol-phosphatase: TBSG_03202.
9) L-Histidinol <=> L-Histidinal. L-Histidinol + NAD+ <=> L-Histidinal + NADH + H+ (R03012, EC 1.1.1.23). Catalysed by histidinol dehydrogenase: TBSG_02407.
10) L-Histidinal <=> L-Histidine. L-Histidinal + H2O + NAD+ <=> L-Histidine + NADH + H+ (R01163, EC 1.1.1.23). Catalysed by histidinol dehydrogenase: TBSG_02407.

[Reaction sequence 10]
1) L-Aspartate <=> 4-Phospho-L-aspartate. ATP + L-Aspartate <=> ADP + 4-Phospho-L-aspartate (R00480, EC 2.7.2.4). Catalysed by aspartate kinase: TBSG_03777.
2) 4-Phospho-L-aspartate <=> L-Aspartate 4-semialdehyde. L-Aspartate 4-semialdehyde + Orthophosphate + NADP+ <=> 4-Phospho-L-aspartate + NADPH + H+ (R02291, EC 1.2.1.11). Catalysed by aspartate-semialdehyde dehydrogenase: TBSG_03776.
3) L-Aspartate 4-semialdehyde <=> (2S,4S)-4-Hydroxy-2,3,4,5-tetrahydrodipicolinate. L-Aspartate 4-semialdehyde + Pyruvate <=> (2S,4S)-4-Hydroxy-2,3,4,5-tetrahydrodipicolinate + H2O (R10147, EC 4.3.3.7). Catalysed by 4-hydroxy-tetrahydrodipicolinate synthase: TBSG_01232.
4) (2S,4S)-4-Hydroxy-2,3,4,5-tetrahydrodipicolinate <=> 2,3,4,5-Tetrahydrodipicolinate. 2,3,4,5-Tetrahydrodipicolinate + NAD+ + H2O <=> (2S,4S)-4-Hydroxy-2,3,4,5-tetrahydrodipicolinate + NADH + H+ (R04198, EC 1.17.1.8). Catalysed by 4-hydroxy-tetrahydrodipicolinate reductase: TBSG_01211. Alternatively: 2,3,4,5-Tetrahydrodipicolinate + NADP+ + H2O <=> (2S,4S)-4-Hydroxy-2,3,4,5-tetrahydrodipicolinate + NADPH + H+ (R04199, EC 1.17.1.8). Catalysed by 4-hydroxy-tetrahydrodipicolinate reductase: TBSG_01211.
5) 2,3,4,5-Tetrahydrodipicolinate <=> N-Succinyl-2-L-amino-6-oxoheptanedioate. Succinyl-CoA + 2,3,4,5-Tetrahydrodipicolinate + H2O <=> CoA + N-Succinyl-2-L-amino-6-oxoheptanedioate (R04365, EC 2.3.1.117). Catalysed by 2,3,4,5-tetrahydropyridine-2,6-dicarboxylate N-succinyltransferase: TBSG_02795.
6) N-Succinyl-2-L-amino-6-oxoheptanedioate <=> N-Succinyl-LL-2,6-diaminoheptanedioate. N-Succinyl-LL-2,6-diaminoheptanedioate + 2-Oxoglutarate <=> N-Succinyl-2-L-amino-6-oxoheptanedioate + L-Glutamate (R04475, EC 2.6.1.17). Catalysed by acetylornithine/N-succinyldiaminopimelate aminotransferase: TBSG_02350; N-succinyldiaminopimelate aminotransferase: TBSG_03152.
7) N-Succinyl-LL-2,6-diaminoheptanedioate <=> LL-2,6-Diaminoheptanedioate. N-Succinyl-LL-2,6-diaminoheptanedioate + H2O <=> Succinate + LL-2,6-Diaminoheptanedioate (R02734, EC 3.5.1.18). Catalysed by succinyl-diaminopimelate desuccinylase: TBSG_02794.
8) LL-2,6-Diaminoheptanedioate <=> meso-2,6-Diaminoheptanedioate (R02735, EC 5.1.1.7). Catalysed by diaminopimelate epimerase: TBSG_01260.
9) meso-2,6-Diaminoheptanedioate <=> L-Lysine. meso-2,6-Diaminoheptanedioate <=> L-Lysine + CO2 (R00451, EC 4.1.1.20). Catalysed by diaminopimelate decarboxylase: TBSG_02701.

[Reaction sequence 11 (genes listed for only part of it)]
1) L-Aspartate <=> 4-Phospho-L-aspartate. Reaction R00480 (TBSG_03777), as in step 1 of reaction sequence 10.
2) 4-Phospho-L-aspartate <=> L-Aspartate 4-semialdehyde. Reaction R02291 (TBSG_03776), as in step 2 of reaction sequence 10.
3) L-Aspartate 4-semialdehyde <=> L-Homoserine. L-Homoserine + NAD+ <=> L-Aspartate 4-semialdehyde + NADH + H+ (R01773, EC 1.1.1.3). Catalysed by homoserine dehydrogenase: TBSG_02700. Alternatively: L-Homoserine + NADP+ <=> L-Aspartate 4-semialdehyde + NADPH + H+ (R01775, EC 1.1.1.3). Catalysed by homoserine dehydrogenase: TBSG_02700.
4) L-Homoserine <=> O-Succinyl-L-homoserine. Succinyl-CoA + L-Homoserine <=> CoA + O-Succinyl-L-homoserine (R01777, EC 2.3.1.46). Catalysed by homoserine O-acetyltransferase/O-succinyltransferase: TBSG_03413.
5) O-Succinyl-L-homoserine <=> L-Cystathionine. O-Succinyl-L-homoserine + L-Cysteine <=> L-Cystathionine + Succinate (R03260, EC 2.5.1.48). Catalysed by cystathionine gamma-synthase: TBSG_02924.
6) From the product of step 3: L-Homoserine <=> O-Phospho-L-homoserine. ATP + L-Homoserine <=> ADP + O-Phospho-L-homoserine (R01771, EC 2.7.1.39). Catalysed by homoserine kinase: TBSG_02698.
7) O-Phospho-L-homoserine <=> L-Cystathionine. Reaction R13363. No gene is listed for this step.
8) L-Cystathionine <=> L-Homocysteine. L-Cystathionine + H2O <=> L-Homocysteine + Ammonia + Pyruvate (R01286, EC 4.4.1.13). Catalysed by cysteine-S-conjugate beta-lyase: TBSG_00075, TBSG_01699.
9) L-Homocysteine <=> L-Methionine. 5-Methyltetrahydrofolate + L-Homocysteine <=> Tetrahydrofolate + L-Methionine (R00946, EC 2.1.1.13). Catalysed by 5-methyltetrahydrofolate--homocysteine methyltransferase: TBSG_01869. Alternatively: 5-Methyltetrahydropteroyltri-L-glutamate + L-Homocysteine <=> Tetrahydropteroyltri-L-glutamate + L-Methionine (R04405, EC 2.1.1.14). Catalysed by 5-methyltetrahydropteroyltriglutamate--homocysteine methyltransferase: TBSG_02865.

[Reaction sequence 12]
1) Cob(II)yrinate a,c diamide <=> Adenosyl cobyrinate a,c diamide. 2 ATP + 2 Cob(II)yrinate a,c diamide + [Reduced NADPH---hemoprotein reductase] <=> 2 Triphosphate + 2 Adenosyl cobyrinate a,c diamide + [Oxidized NADPH---hemoprotein reductase] (R12184, EC 2.5.1.17). Catalysed by cob(I)alamin adenosyltransferase: TBSG_02680; cob(I)alamin adenosyltransferase: TBSG_01132.
2) Adenosyl cobyrinate a,c diamide <=> Adenosyl cobyrinate hexaamide. Adenosyl cobyrinate a,c diamide + 4 L-Glutamine + 4 ATP + 4 H2O <=> Adenosyl cobyrinate hexaamide + 4 L-Glutamate + 4 Orthophosphate + 4 ADP (R05225, EC 6.3.5.10). Catalysed by adenosylcobyric acid synthase: TBSG_00260.
3) Adenosyl cobyrinate hexaamide <=> Adenosyl cobinamide. ATP + Adenosyl cobyrinate hexaamide + (R)-1-Aminopropan-2-ol <=> ADP + Orthophosphate + Adenosyl cobinamide (R07302, EC 6.3.1.10). Catalysed by adenosylcobinamide-phosphate synthase: TBSG_01754.
4) Adenosyl cobinamide <=> Adenosyl cobinamide phosphate. Adenosyl cobinamide + ATP <=> Adenosyl cobinamide phosphate + ADP (R05221, EC 2.7.1.156). Catalysed by adenosylcobinamide kinase / adenosylcobinamide-phosphate guanylyltransferase: TBSG_00259. Alternatively: Adenosyl cobinamide + GTP <=> Adenosyl cobinamide phosphate + GDP (R06558, EC 2.7.1.156). Catalysed by adenosylcobinamide kinase / adenosylcobinamide-phosphate guanylyltransferase: TBSG_00259.
Alternative to steps 3-4: Adenosyl cobyrinate hexaamide <=> Adenosyl cobinamide phosphate. Adenosyl cobyrinate hexaamide + D-1-Aminopropan-2-ol O-phosphate + ATP <=> Adenosyl cobinamide phosphate + ADP + Orthophosphate (R06529, EC 6.3.1.10). Catalysed by adenosylcobinamide-phosphate synthase: TBSG_01754.
5) Adenosyl cobinamide phosphate <=> Adenosine-GDP-cobinamide. Adenosyl cobinamide phosphate + GTP <=> Adenosine-GDP-cobinamide + Diphosphate (R05222, EC 2.7.7.62). Catalysed by adenosylcobinamide kinase / adenosylcobinamide-phosphate guanylyltransferase: TBSG_00259.
6) New starting compound: Dimethylbenzimidazole <=> N1-(5-Phospho-alpha-D-ribosyl)-5,6-dimethylbenzimidazole. Nicotinate D-ribonucleotide + Dimethylbenzimidazole <=> Nicotinate + N1-(5-Phospho-alpha-D-ribosyl)-5,6-dimethylbenzimidazole + H+ (R04148, EC 2.4.2.21). Catalysed by nicotinate-nucleotide--dimethylbenzimidazole phosphoribosyltransferase: TBSG_01785.
7) N1-(5-Phospho-alpha-D-ribosyl)-5,6-dimethylbenzimidazole <=> alpha-Ribazole. N1-(5-Phospho-alpha-D-ribosyl)-5,6-dimethylbenzimidazole + H2O <=> alpha-Ribazole + Orthophosphate (R04594, EC 3.1.3.73). Catalysed by ribonuclease H / adenosylcobalamin/alpha-ribazole phosphatase: TBSG_01763.
8) Adenosine-GDP-cobinamide + alpha-Ribazole <=> Cobamide coenzyme. Cobamide coenzyme + GMP <=> Adenosine-GDP-cobinamide + alpha-Ribazole (R05223, EC 2.7.8.26). Catalysed by adenosylcobinamide-GDP ribazoletransferase: TBSG_01784.

[Reaction sequence 13]
1) Oxaloacetate <=> Phosphoenolpyruvate. GTP + Oxaloacetate <=> GDP + Phosphoenolpyruvate + CO2 (R00431, EC 4.1.1.32). Catalysed by phosphoenolpyruvate carboxykinase (GTP): TBSG_00214. Alternatively: ITP + Oxaloacetate <=> IDP + Phosphoenolpyruvate + CO2 (R00726, EC 4.1.1.32). Catalysed by phosphoenolpyruvate carboxykinase (GTP): TBSG_00214.
2) Phosphoenolpyruvate <=> 2-Phospho-D-glycerate. Reaction R00658 (TBSG_02984), as in step 9 of reaction sequence 8.
3) 2-Phospho-D-glycerate <=> 3-Phospho-D-glycerate. Reaction R01518 (TBSG_00497), as in step 8 of reaction sequence 8.
4) 3-Phospho-D-glycerate <=> 3-Phospho-D-glyceroyl phosphate. Reaction R01512 (TBSG_02556), as in step 7 of reaction sequence 8.
5) 3-Phospho-D-glyceroyl phosphate <=> D-Glyceraldehyde 3-phosphate. Reaction R01061 (TBSG_02557), as in step 6 of reaction sequence 8.
6) D-Glyceraldehyde 3-phosphate <=> Glycerone phosphate. Reaction R01015 (TBSG_02555), as in step 5 of reaction sequence 8.
7) Glycerone phosphate + D-Glyceraldehyde 3-phosphate <=> D-Fructose 1,6-bisphosphate. Reaction R01068 (TBSG_00370), as in step 4 of reaction sequence 8.
8) D-Fructose 1,6-bisphosphate <=> D-Fructose 6-phosphate. D-Fructose 1,6-bisphosphate + H2O <=> D-Fructose 6-phosphate + Orthophosphate (R00762, EC 3.1.3.11). Catalysed by fructose-1,6-bisphosphatase II: TBSG_02901; fructose-bisphosphatase: TBSG_03282.

[Reaction sequence 14]
1) D-Glyceraldehyde 3-phosphate + Pyruvate <=> 1-Deoxy-D-xylulose 5-phosphate. Pyruvate + D-Glyceraldehyde 3-phosphate <=> 1-Deoxy-D-xylulose 5-phosphate + CO2 (R05636, EC 2.2.1.7). Catalysed by 1-deoxy-D-xylulose-5-phosphate synthase: TBSG_01302, TBSG_03453.
2) 1-Deoxy-D-xylulose 5-phosphate <=> 2-C-Methyl-D-erythritol 4-phosphate. 2-C-Methyl-D-erythritol 4-phosphate + NADP+ <=> 1-Deoxy-D-xylulose 5-phosphate + NADPH + H+ (R05688, EC 1.1.1.267). Catalysed by 1-deoxy-D-xylulose-5-phosphate reductoisomerase: TBSG_01108.
3) 2-C-Methyl-D-erythritol 4-phosphate <=> 4-(Cytidine 5'-diphospho)-2-C-methyl-D-erythritol. 2-C-Methyl-D-erythritol 4-phosphate + CTP <=> 4-(Cytidine 5'-diphospho)-2-C-methyl-D-erythritol + Diphosphate (R05633, EC 2.7.7.60). Catalysed by 2-C-methyl-D-erythritol 4-phosphate cytidylyltransferase: TBSG_03648.
4) 4-(Cytidine 5'-diphospho)-2-C-methyl-D-erythritol <=> 2-Phospho-4-(cytidine 5'-diphospho)-2-C-methyl-D-erythritol. 4-(Cytidine 5'-diphospho)-2-C-methyl-D-erythritol + ATP <=> 2-Phospho-4-(cytidine 5'-diphospho)-2-C-methyl-D-erythritol + ADP (R05634, EC 2.7.1.148). Catalysed by 4-diphosphocytidyl-2-C-methyl-D-erythritol kinase: TBSG_02996.
5) 2-Phospho-4-(cytidine 5'-diphospho)-2-C-methyl-D-erythritol <=> 2-C-Methyl-D-erythritol 2,4-cyclodiphosphate. 2-Phospho-4-(cytidine 5'-diphospho)-2-C-methyl-D-erythritol <=> 2-C-Methyl-D-erythritol 2,4-cyclodiphosphate + CMP (R05637, EC 4.6.1.12). Catalysed by 2-C-methyl-D-erythritol 2,4-cyclodiphosphate synthase: TBSG_03647.
6) 2-C-Methyl-D-erythritol 2,4-cyclodiphosphate <=> 1-Hydroxy-2-methyl-2-butenyl 4-diphosphate. 2-C-Methyl-D-erythritol 2,4-cyclodiphosphate + 2 Reduced ferredoxin <=> 1-Hydroxy-2-methyl-2-butenyl 4-diphosphate + H2O + 2 Oxidized ferredoxin (R08689, EC 1.17.7.1). Catalysed by (E)-4-hydroxy-3-methylbut-2-enyl-diphosphate synthase: TBSG_01110. Alternatively: 1-Hydroxy-2-methyl-2-butenyl 4-diphosphate + H2O + Oxidized flavodoxin <=> 2-C-Methyl-D-erythritol 2,4-cyclodiphosphate + Reduced flavodoxin (R10859, EC 1.17.7.3). Catalysed by (E)-4-hydroxy-3-methylbut-2-enyl-diphosphate synthase: TBSG_01110.
7) 1-Hydroxy-2-methyl-2-butenyl 4-diphosphate <=> Isopentenyl diphosphate. 1-Hydroxy-2-methyl-2-butenyl 4-diphosphate + 2 Reduced ferredoxin + 2 H+ <=> Isopentenyl diphosphate + 2 Oxidized ferredoxin + H2O (R05884, EC 1.17.7.4). Catalysed by 4-hydroxy-3-methylbut-2-en-1-yl diphosphate reductase: TBSG_02889, TBSG_03454.
8) Isopentenyl diphosphate <=> Dimethylallyl diphosphate (R01123, EC 5.3.3.2). Catalysed by isopentenyl-diphosphate Delta-isomerase: TBSG_02262.

[Reaction sequence 15]
1) L-Glutamyl-tRNA(Glu) <=> (S)-4-Amino-5-oxopentanoate. L-Glutamyl-tRNA(Glu) + NADPH + H+ <=> (S)-4-Amino-5-oxopentanoate + tRNA(Glu) + NADP+ (R04109, EC 1.2.1.70). Catalysed by glutamyl-tRNA reductase: TBSG_00521.
2) (S)-4-Amino-5-oxopentanoate <=> 5-Aminolevulinate. 5-Aminolevulinate <=> (S)-4-Amino-5-oxopentanoate (R02272, EC 5.4.3.8). Catalysed by glutamate-1-semialdehyde 2,1-aminomutase: TBSG_00536.
3) 5-Aminolevulinate <=> Porphobilinogen. 2 5-Aminolevulinate <=> Porphobilinogen + 2 H2O (R00036, EC 4.2.1.24). Catalysed by porphobilinogen synthase: TBSG_00524.
4) Porphobilinogen <=> Hydroxymethylbilane. 4 Porphobilinogen + H2O <=> Hydroxymethylbilane + 4 Ammonia (R00084, EC 2.5.1.61). Catalysed by hydroxymethylbilane synthase: TBSG_00522.
5) Hydroxymethylbilane <=> Uroporphyrinogen III. Hydroxymethylbilane <=> Uroporphyrinogen III + H2O (R03165, EC 4.2.1.75). Catalysed by uroporphyrinogen-III synthase: TBSG_00266; uroporphyrinogen III methyltransferase / synthase: TBSG_00523.
6) Uroporphyrinogen III <=> Coproporphyrinogen III. Uroporphyrinogen III <=> Coproporphyrinogen III + 4 CO2 (R03197, EC 4.1.1.37). Catalysed by uroporphyrinogen decarboxylase: TBSG_01306.
7) Coproporphyrinogen III <=> Coproporphyrin III. Coproporphyrinogen III + 3 Oxygen <=> Coproporphyrin III + 3 Hydrogen peroxide (R04178, EC 1.3.3.15). Catalysed by protoporphyrinogen/coproporphyrinogen III oxidase: TBSG_01307.
8) Coproporphyrin III <=> Fe-coproporphyrin III. Fe-coproporphyrin III + 2 H+ <=> Coproporphyrin III + Fe2+ (R11329, EC 4.99.1.9). Catalysed by protoporphyrin/coproporphyrin ferrochelatase: TBSG_02507.
9) Fe-coproporphyrin III <=> Heme. Fe-coproporphyrin III + 2 Hydrogen peroxide <=> Heme + 2 CO2 + 4 H2O (R11522, EC 1.3.98.5). Catalysed by hydrogen peroxide-dependent heme synthase: TBSG_01308.

[Reaction sequence 16]
1) ADP <=> dADP. dADP + Thioredoxin disulfide + H2O <=> Thioredoxin + ADP (R02017, EC 1.17.4.1). Catalysed by ribonucleoside-diphosphate reductase alpha chain: TBSG_00581, TBSG_00922; ribonucleoside-diphosphate reductase beta chain: TBSG_00237, TBSG_00925, TBSG_02020.
2) dADP <=> dATP. ATP + dADP <=> ADP + dATP (R01137, EC 2.7.4.6). Catalysed by nucleoside-diphosphate kinase: TBSG_01537.
3) New starting compound: GDP <=> dGDP. dGDP + Thioredoxin disulfide + H2O <=> GDP + Thioredoxin (R02019, EC 1.17.4.1). Catalysed by ribonucleoside-diphosphate reductase alpha chain: TBSG_00581, TBSG_00922; ribonucleoside-diphosphate reductase beta chain: TBSG_00237, TBSG_00925, TBSG_02020.
4) dGDP <=> dGTP. ATP + dGDP <=> ADP + dGTP (R01857, EC 2.7.4.6). Catalysed by nucleoside-diphosphate kinase: TBSG_01537.
5) New starting compound: CDP <=> dCDP. dCDP + Thioredoxin disulfide + H2O <=> Thioredoxin + CDP (R02024, EC 1.17.4.1). Catalysed by ribonucleoside-diphosphate reductase alpha chain: TBSG_00581, TBSG_00922; ribonucleoside-diphosphate reductase beta chain: TBSG_00237, TBSG_00925, TBSG_02020.
6) dCDP <=> dCTP. ATP + dCDP <=> ADP + dCTP (R02326, EC 2.7.4.6). Catalysed by nucleoside-diphosphate kinase: TBSG_01537.
7) New starting compound: UDP <=> dUDP. dUDP + Thioredoxin disulfide + H2O <=> Thioredoxin + UDP (R02018, EC 1.17.4.1). Catalysed by ribonucleoside-diphosphate reductase alpha chain: TBSG_00581, TBSG_00922; ribonucleoside-diphosphate reductase beta chain: TBSG_00237, TBSG_00925, TBSG_02020.
8) dUDP <=> dUTP. ATP + dUDP <=> ADP + dUTP (R02331, EC 2.7.4.6). Catalysed by nucleoside-diphosphate kinase: TBSG_01537.

[Reaction sequence 17]
1) L-Glutamyl-tRNA(Glu) <=> (S)-4-Amino-5-oxopentanoate. Reaction R04109 (TBSG_00521), as in step 1 of reaction sequence 15.
2) (S)-4-Amino-5-oxopentanoate <=> 5-Aminolevulinate. Reaction R02272 (TBSG_00536), as in step 2 of reaction sequence 15.
3) 5-Aminolevulinate <=> Porphobilinogen. Reaction R00036 (TBSG_00524), as in step 3 of reaction sequence 15.
4) Porphobilinogen <=> Hydroxymethylbilane. Reaction R00084 (TBSG_00522), as in step 4 of reaction sequence 15.
5) Hydroxymethylbilane <=> Uroporphyrinogen III. Reaction R03165 (TBSG_00266, TBSG_00523), as in step 5 of reaction sequence 15.
6) Uroporphyrinogen III <=> Precorrin 2. 2 S-Adenosyl-L-methionine + Uroporphyrinogen III <=> 2 S-Adenosyl-L-homocysteine + Precorrin 2 (R03194, EC 2.1.1.107). Catalysed by uroporphyrin-III C-methyltransferase / precorrin-2 dehydrogenase / sirohydrochlorin ferrochelatase: TBSG_01134; uroporphyrinogen III methyltransferase / synthase: TBSG_00523.
7) Precorrin 2 <=> Sirohydrochlorin. Precorrin 2 + NAD+ <=> Sirohydrochlorin + NADH + H+ (R03947, EC 1.3.1.76). Catalysed by uroporphyrin-III C-methyltransferase / precorrin-2 dehydrogenase / sirohydrochlorin ferrochelatase: TBSG_01134.
8) Sirohydrochlorin <=> Siroheme. Siroheme + 2 H+ <=> Fe2+ + Sirohydrochlorin (R02864, EC 4.99.1.4). Catalysed by uroporphyrin-III C-methyltransferase / precorrin-2 dehydrogenase / sirohydrochlorin ferrochelatase: TBSG_01134.

[Reaction sequence 18 (genes listed for only part of it)]
1) Oxaloacetate + Propanoyl-CoA <=> 2-Methylcitrate. 2-Methylcitrate + CoA <=> Propanoyl-CoA + Oxaloacetate + H2O (R00931, EC 2.3.3.5). Catalysed by 2-methylcitrate synthase: TBSG_02867.
2) 2-Methylcitrate <=> 2-Methyl-trans-aconitate. Reaction R11263. No gene is listed for this step.
3) 2-Methyl-trans-aconitate <=> (Z)-But-2-ene-1,2,3-tricarboxylate. Reaction R11264. No gene is listed for this step.
Alternative to steps 2-3: 2-Methylcitrate <=> (Z)-But-2-ene-1,2,3-tricarboxylate. 2-Methylcitrate <=> (Z)-But-2-ene-1,2,3-tricarboxylate + H2O (R04424, EC 4.2.1.79). Catalysed by 2-methylcitrate dehydratase: TBSG_02868.

Name of this pathway: Metabolic pathways - Mycobacterium tuberculosis KZN 4207
KEGG pathway mtk01100
